Folate metabolism in Enterococcus faecalis RM3817
Subsystem of AGORA2 Enterococcus faecalis RM3817, a genome-scale metabolic model of Enterococcus faecalis RM3817, version 2.01. It holds 22 reactions and 15 genes.

- chorismate + L-glutamine → 4-amino-4-deoxychorismate + L-glutamate in the cytosol. 4-amino-4-deoxychorismate synthase (EC 2.6.1.85), no gene assigned. MetaNetX MNXR30623.
- 4-amino-4-deoxychorismate → 4-Aminobenzoate + H+ + Pyruvate in the cytosol. 4-aminobenzoate synthase (EC 4.1.3.38), no gene assigned. MetaNetX MNXR467.
- 2-Amino-4-hydroxy-6-hydroxymethyl-7,8-dihydropteridine + 4-Aminobenzoate → Dihydropteroate + H2O in the cytosol. dihydropteroate synthase (EC 2.5.1.15), encoded by UO7_RS16420. MetaNetX MNXR1587.
- ATP + Dihydropteroate + L-glutamate → ADP + 7,8-Dihydrofolate + H+ + phosphate in the cytosol. dihydrofolate synthase (EC 6.3.2.12), encoded by 1158674.3.2128_11_19.peg. MetaNetX MNXR32670.
- 7,8-Dihydrofolate + NADP+ ⇌ Folate + NADPH in the cytosol. dihydrofolate reductase (EC 1.5.1.3), encoded by UO7_RS09445. MetaNetX MNXR2269.
- 7,8-Dihydrofolate + H+ + NADPH ⇌ NADP+ + 5,6,7,8-Tetrahydrofolate in the cytosol. Dihydrofolate Reductase (EC 1.5.1.3), encoded by 1158674.3.1153_12.peg or 1158674.3.25_12.peg. Rhea 15012; KEGG R00939; MetaNetX MNXR97401.
- ATP + L-glutamate + 5,6,7,8-Tetrahydrofolate → ADP + H+ + phosphate + Tetrahydrofolyl-[Glu](2) in the cytosol. TetrahydrofolateL-glutamate gamma-ligase (ADP-forming) (EC 6.3.2.17), encoded by 1158674.3.2128_11_19.peg. MetaNetX MNXR82872.
- ATP + Formate + 5,6,7,8-Tetrahydrofolate → 10-Formyltetrahydrofolate + ADP + phosphate in the cytosol. Formate-Tetrahydrofolate Ligase (EC 6.3.2.17), encoded by UO7_RS10140. MetaNetX MNXR2319.
- 10-Formyltetrahydrofolate + ATP + 4 L-glutamate → 10-formyltetrahydrofolate-[Glu](5) + ADP + 3 H2O + H+ + phosphate in the cytosol. Folylpolyglutamate Synthetase (10Fthf) (EC 6.3.2.17), encoded by UO7_RS14415 and UO7_RS14415. MetaNetX MNXR81305.
- H2O + 5,10-Methenyltetrahydrofolate ⇌ 10-Formyltetrahydrofolate + H+ in the cytosol. Methenyltetrahydrofolate Cyclohydrolase (EC 3.5.4.9), encoded by UO7_RS10140 or (UO7_RS06740 and UO7_RS06740). Rhea 23703; KEGG R01655; MetaNetX MNXR101748.
- 2-Amino-4-hydroxy-6-hydroxymethyl-7,8-dihydropteridine diphosphate + 4-Aminobenzoate → Dihydropteroate + Diphosphate in the cytosol. dihydropteroate synthase (EC 2.5.1.15), encoded by 1158674.3.2531.peg. MetaNetX MNXR69004.
- 7,8-dihydroneopterin 3-triphosphate(4-) + 3 H2O → Dihydroneopterin + 2 H+ + 3 phosphate in the cytosol. alkaline phosphatase (Dihydroneopterin) (EC 3.1.3.1), encoded by UO7_RS14810. MetaNetX MNXR603.
- Dihydroneopterin → 2-Amino-4-hydroxy-6-hydroxymethyl-7,8-dihydropteridine + glycolaldehyde in the cytosol. dihydroneopterin aldolase (EC 4.1.2.25), encoded by 1158674.3.2535_7.peg. MetaNetX MNXR1567.
- 2-Amino-4-hydroxy-6-hydroxymethyl-7,8-dihydropteridine + ATP → 2-Amino-4-hydroxy-6-hydroxymethyl-7,8-dihydropteridine diphosphate + AMP + H+ in the cytosol. 2-amino-4-hydroxy-6-hydroxymethyldihydropteridine diphosphokinase (EC 2.7.6.3), encoded by 1158674.3.2534.peg. MetaNetX MNXR55638.
- meso-2,6-Diaminoheptanedioate + H2O + NADP+ ⇌ H+ + L-2-Amino-6-oxopimelate + NADPH + Ammonium in the cytosol. Meso-diaminopimelate D-dehydrogenase (EC 1.4.1.16), encoded by 1158674.3.1079.peg. MetaNetX MNXR93769.
- 5-formyltetrahydrofolate(2-) + ATP → ADP + 5,10-Methenyltetrahydrofolate + phosphate in the cytosol. 5-Formethyltetrahydrofolate Cyclo-Ligase (EC 6.3.3.2), encoded by UO7_RS14000. Rhea 10491; KEGG R02301; MetaNetX MNXR99668.
- 5,10-Methylenetetrahydrofolate + NADP+ ⇌ 5,10-Methenyltetrahydrofolate + NADPH in the cytosol. Methylenetetrahydrofolate Dehydrogenase (NADP) (EC 1.5.1.5), encoded by UO7_RS06740 and UO7_RS06740. Rhea 22815; KEGG R01220; MetaNetX MNXR101749.
- 5-Methyltetrahydrofolate + NADP+ ⇌ 2 H+ + 5,10-Methylenetetrahydrofolate + NADPH in the cytosol. methylenetetrahydrofolate reductase NADPH2 (EC 1.5.1.20), no gene assigned. MetaNetX MNXR3645.
- GTP + H2O → Formamidopyrimidine nucleoside triphosphate in the cytosol. GTP 7, 8-8, 9-Dihydrolase (EC 3.5.4.16), encoded by UO7_RS16430. MetaNetX MNXR2834.
- Formamidopyrimidine nucleoside triphosphate + H2O → 2,5-Diaminopyrimidine nucleoside triphosphate + Formate + H+ in the cytosol. Formamidopyrimidine Nucleoside Triphosphate 7, 8-8, 9-Dihydrolase (EC 3.5.4.16), encoded by UO7_RS16430. MetaNetX MNXR85297.
- 2,5-Diaminopyrimidine nucleoside triphosphate → 2,5-Diamino-6-(5-triphosphoryl-3,4-trihydroxy-2-oxopentyl)- amino-4-oxopyrimidine in the cytosol. GTP 7, 8-8, 9-Dihydrolase (EC 3.5.4.16), encoded by UO7_RS16430. MetaNetX MNXR74388.
- 7,8-dihydroneopterin 3-triphosphate(4-) + H2O → 2,5-Diamino-6-(5-triphosphoryl-3,4-trihydroxy-2-oxopentyl)- amino-4-oxopyrimidine in the cytosol. 2-Amino-4-Hydroxy-6- (Erythro-1, 2, 3-Trihydroxypropyl) Dihydropteridine Triphosphate 7, 8-8, 9-Dihydrolase (EC 3.5.4.16), encoded by UO7_RS16430. MetaNetX MNXR74304.